One subsystem of AGORA2 Staphylococcus aureus M0660, a genome-scale metabolic model of Staphylococcus aureus M0660, version 2.01: 14 reactions and 13 genes.

reaction | equation | compartment | EC | gene rule | PMID
3,4-Dihydroxy-2-butanone-4-phosphate synthase | D-ribulose 5-phosphate(2-) -> 3,4-dihydroxy-2-butanone 4-phosphate + Formate + proton | cytosol | 4.1.99.12 | 1213722.3.2328_6.peg | -
riboflavin synthase | 4-(1-D-Ribitylamino)-5-aminouracil + 3,4-dihydroxy-2-butanone 4-phosphate -> 6,7-Dimethyl-8-(1-D-ribityl)lumazine + 2 Water + hydrogenphosphate | cytosol | 2.5.1.9 | 1213722.3.2327_8.peg | -
riboflavin synthase | 2 6,7-Dimethyl-8-(1-D-ribityl)lumazine -> 4-(1-D-Ribitylamino)-5-aminouracil + Riboflavin | cytosol | 2.5.1.9 | 1213722.3.2329_10.peg | -
Riboflavin Kinase | ATP + Riboflavin -> ADP + FMN + proton | cytosol | 2.7.1.26 | 1213722.3.1786_17_19.peg | -
FMN Adenylyltransferase | ATP + FMN + proton -> Flavin adenine dinucleotide oxidized + Diphosphate | cytosol | 2.7.7.2 | 1213722.3.1786_17_19.peg | -
FMN reductase | FMN + proton + Nicotinamide adenine dinucleotide - reduced -> Reduced FMN + Nicotinamide adenine dinucleotide | cytosol | 1.5.1.29 | B458_RS14195 | -
diaminohydroxyphosphoribosylaminopryrimidine deaminase (25drapp) | 2,5-Diamino-6-(ribosylamino)-4-(3H)-pyrimidinone 5-phosphate + Water + proton -> 5-Amino-6-(5-phosphoribosylamino)uracil + Ammonium | cytosol | 3.5.4.26 | 1213722.3.2330_2_5.peg | -
5-amino-6-(5-phosphoribosylamino)uracil reductase | 5-Amino-6-(5-phosphoribosylamino)uracil + proton + Nicotinamide adenine dinucleotide phosphate - reduced -> 5-Amino-6-(5-phosphoribitylamino)uracil + Nicotinamide adenine dinucleotide phosphate | cytosol | 1.1.1.193 | 1213722.3.2330_2_5.peg | -
pyrimidine phosphatase | 5-Amino-6-(5-phosphoribitylamino)uracil + Water -> 4-(1-D-Ribitylamino)-5-aminouracil + hydrogenphosphate | cytosol | 3.1.3.- | 1213722.3.1472.peg | -
Ferroxidase | 4 Fe2+ + 4 proton + O2 -> 4 Fe3+ + 2 Water | cytosol | 1.16.3.1 | B458_RS13410 | -
GTP cyclohydrolase II | GTP + 3 Water -> 2,5-Diamino-6-hydroxy-4-(5-phosphoribosylamino)-pyrimidine + Formate + 2 proton + Diphosphate | cytosol | 3.5.4.25 | 1213722.3.2328_6.peg | -
diaminohydroxyphosphoribosylaminopyrimidine deaminase | 2,5-Diamino-6-hydroxy-4-(5-phosphoribosylamino)-pyrimidine + Water + proton -> 5-Amino-6-(5-phosphoribosylamino)uracil + Ammonium | cytosol | 3.5.4.26 | B458_RS11370 and B458_RS11370 | -
GTP diphosphokinase | ATP + GTP -> AMP + Guanosine 3-diphosphate 5-triphosphate + proton | cytosol | 2.7.6.5 | B458_RS10750 or (B458_RS05800 or B458_RS17380) | -
5-Nucleotidase (dTMP) | Water + NMN -> hydrogenphosphate + N-Ribosylnicotinamide | cytosol | 3.1.3.35, 3.1.3.5, 3.1.3.89 | B458_RS06935 | -

Subsystem: Vitamin B2 metabolism